Beta oxidation of di-unsaturated fatty acids (n-6) (peroxisomal) in Homo sapiens
Subsystem of blankName (saracardoso/Metabolic_Models), a genome-scale metabolic model of Homo sapiens. It holds 19 reactions and 11 genes.

- linoleoyl-CoA + O2 -> H2O2 + trans,cis,cis-2,9,12-octadecatrienoyl-CoA in the peroxisome. MAR03301 (EC 1.3.3.6), encoded by ACOX3 or ACOX1. PMID 8973539, 10407780, 11356167.
- H2O + trans,cis,cis-2,9,12-octadecatrienoyl-CoA -> (3S)-3-hydroxylinoleoyl-CoA in the peroxisome. MAR03302 (EC 4.2.1.17), encoded by HADHA and EHHADH and ECI1 and ECI2. PMID 9920399, 10407780, 7923814, 9568246.
- (3S)-3-hydroxylinoleoyl-CoA + NAD+ -> 3-oxolinoleoyl-CoA + H+ + NADH in the peroxisome. MAR03304 (EC 1.1.1.35, 1.1.1.211), encoded by ACAA1 and EHHADH and HSD17B4. PMID 7846063.
- 3-oxolinoleoyl-CoA + CoA -> acetyl-CoA + cis,cis-palmito-7,10-dienoyl-CoA in the peroxisome. MAR03305 (EC 2.3.1.16), encoded by ACAA1 and MYO5B. PMID 10407780, 9920399, 7923814, 9568246.
- cis,cis-palmito-7,10-dienoyl-CoA + O2 -> H2O2 + trans,cis,cis-2,7,10-hexadecatrienoyl-CoA in the peroxisome. MAR03306 (EC 1.3.3.6), encoded by ACOX3 or ACOX1. PMID 8973539, 10407780, 11356167.
- H2O + trans,cis,cis-2,7,10-hexadecatrienoyl-CoA -> (3S)-3-hydroxy-cis,cis-palmito-7,10-dienoyl-CoA in the peroxisome. MAR03307 (EC 4.2.1.17), encoded by HADHA and EHHADH and ECI1 and ECI2. PMID 9920399, 9568246, 7923814, 10407780, 7775433, 10407780.
- (3S)-3-hydroxy-cis,cis-palmito-7,10-dienoyl-CoA + NAD+ -> 3-oxo-cis,cis-7,10-hexadecadienoyl-CoA + H+ + NADH in the peroxisome. MAR03309 (EC 1.1.1.35, 1.1.1.211), encoded by ACAA1 and EHHADH and HSD17B4. PMID 10407780, 7775433.
- 3-oxo-cis,cis-7,10-hexadecadienoyl-CoA + CoA -> acetyl-CoA + cis,cis-myristo-5,8-dienoyl-CoA in the peroxisome. MAR03310 (EC 2.3.1.16), encoded by ACAA1 and MYO5B. PMID 10407780, 9568246, 7923814, 9920399, 7775433, 10407780.
- cis,cis-myristo-5,8-dienoyl-CoA + O2 -> H2O2 + trans-2-cis,cis-5,8-tetradecatrienoyl-CoA in the peroxisome. MAR03311 (EC 1.3.3.6), encoded by ACOX3 or ACOX1. PMID 8973539, 10407780, 11356167. Closed in the default model.
- H2O + trans-2-cis,cis-5,8-tetradecatrienoyl-CoA -> 3(S)-hydroxy-(5Z,8Z)-tetradecadienoyl-CoA in the peroxisome. MAR03312 (EC 4.2.1.17), encoded by HADHA and EHHADH and ECI1 and ECI2. PMID 9920399, 10407780, 7923814, 9568246.
- 3(S)-hydroxy-(5Z,8Z)-tetradecadienoyl-CoA + NAD+ -> 3-oxo-cis,cis-5,8-tetradecadienoyl-CoA + H+ + NADH in the peroxisome. MAR03314 (EC 1.1.1.35, 1.1.1.211), encoded by ACAA1 and EHHADH and HSD17B4. PMID 11451959.
- 3-oxo-cis,cis-5,8-tetradecadienoyl-CoA + CoA -> acetyl-CoA + cis,cis-3,6-dodecadienoyl-CoA in the peroxisome. MAR03315 (EC 2.3.1.16), encoded by ACAA1 and MYO5B. PMID 10407780, 9920399, 7923814, 9568246.
- cis,cis-3,6-dodecadienoyl-CoA -> trans,cis-lauro-2,6-dienoyl-CoA in the peroxisome. MAR03316 (EC 5.3.3.8), encoded by HADHA and EHHADH and ECI1 and ECI2. PMID 10407780.
- H2O + trans,cis-lauro-2,6-dienoyl-CoA -> (3S)-3-hydroxydodec-cis-6-enoyl-CoA in the peroxisome. MAR03317 (EC 4.2.1.17), encoded by HADHA and EHHADH and ECI1 and ECI2. PMID 9920399, 10407780, 7923814, 9568246.
- (3S)-3-hydroxydodec-cis-6-enoyl-CoA + NAD+ -> 3-oxolaur-6-cis-enoyl-CoA + H+ + NADH in the peroxisome. MAR03319 (EC 1.1.1.35, 1.1.1.211), encoded by ACAA1 and EHHADH and HSD17B4.
- 3-oxolaur-6-cis-enoyl-CoA + CoA -> 4-cis-decenoyl-CoA + acetyl-CoA in the peroxisome. MAR03320 (EC 2.3.1.16), encoded by ACAA1 and MYO5B. PMID 7923814, 9920399, 10407780, 9568246.
- 4-cis-decenoyl-CoA -> 2-trans-4-cis-decadienoyl-CoA + 2 H+ in the peroxisome. MAR03321 (EC 1.3.3.6), encoded by ACOX3 or ACOX1. PMID 8973539, 10407780, 11356167.
- 2-trans-4-cis-decadienoyl-CoA + H+ + NADH -> NAD+ + trans-3-decenoyl-CoA in the peroxisome. MAR03322 (EC 1.3.1.34), encoded by DECR1 or DECR2. PMID 7775433, 11356164.
- (2E)-decenoyl-CoA <-> trans-3-decenoyl-CoA in the peroxisome. MAR03323 (EC 5.3.3.8), encoded by HADHA and EHHADH and ECI1 and ECI2.